Pathway: Biosynthesis of secondary metabolites - Corynebacterium diphtheriae HC03 (part 2 of 2)
KEGG pathway cdr01110
Organism: Corynebacterium diphtheriae HC03 (Prokaryotes > Bacteria > Actinomycetota > Corynebacterium)
The steps and any description are KEGG's general ones. This genome's genes are matched to them by orthology.

[Further reactions]
  Acetyl-CoA <=> Malonyl-CoA. ATP + Acetyl-CoA + HCO3- <=> ADP + Orthophosphate + Malonyl-CoA (R00742, EC 6.4.1.2). Catalysed by acetyl-CoA/propionyl-CoA/long-chain acyl-CoA carboxylase, biotin carboxylase, biotin carboxyl carrier protein: accBC (CDHC03_0574).
  Acetaldehyde <=> Acetate. Acetaldehyde + NADP+ + H2O <=> Acetate + NADPH + H+ (R00711, EC 1.2.1.-). Catalysed by aldehyde dehydrogenase: aldA (CDHC03_2009).
  Pyruvate <=> Phosphoenolpyruvate. ATP + Pyruvate <=> ADP + Phosphoenolpyruvate (R00200, EC 2.7.1.40). Catalysed by pyruvate kinase: pyk (CDHC03_1466).
  Pyruvate <=> Acetyl-CoA. Pyruvate + CoA + NAD+ <=> Acetyl-CoA + CO2 + NADH + H+ (R00209, EC 1.2.1.104). Catalysed by pyruvate dehydrogenase E1 component: aceE (CDHC03_1585); dihydrolipoyl dehydrogenase: lpd; pyruvate dehydrogenase E2 component (dihydrolipoyllysine-residue acetyltransferase): sucB (CDHC03_1551).
  Oxaloacetate <=> Phosphoenolpyruvate. GTP + Oxaloacetate <=> GDP + Phosphoenolpyruvate + CO2 (R00431, EC 4.1.1.32). Catalysed by phosphoenolpyruvate carboxykinase (GTP): pck (CDHC03_2063).
  Oxaloacetate <=> Phosphoenolpyruvate. ITP + Oxaloacetate <=> IDP + Phosphoenolpyruvate + CO2 (R00726, EC 4.1.1.32). Catalysed by phosphoenolpyruvate carboxykinase (GTP): pck.
  L-Tyrosine <=> 3-(4-Hydroxyphenyl)pyruvate. L-Tyrosine + 2-Oxoglutarate <=> 3-(4-Hydroxyphenyl)pyruvate + L-Glutamate (R00734, EC 2.6.1.9). Catalysed by histidinol-phosphate aminotransferase: CDHC03_0150, hisC, CDHC03_1579.
  Isopentenyl diphosphate + Geranyl diphosphate <=> 2-cis,6-trans-Farnesyl diphosphate. Geranyl diphosphate + Isopentenyl diphosphate <=> 2-cis,6-trans-Farnesyl diphosphate + Diphosphate (R08528, EC 2.5.1.68). Catalysed by short-chain Z-isoprenyl diphosphate synthase: uppS1 (CDHC03_0833).
  Dimethylallyl diphosphate <=> tRNA containing 6-isopentenyladenosine. Dimethylallyl diphosphate + tRNA adenine <=> Diphosphate + tRNA containing 6-isopentenyladenosine (R01122, EC 2.5.1.75). Catalysed by tRNA dimethylallyltransferase: CDHC03_1364.
  Dimethylallyl diphosphate <=> 1-Hydroxy-2-methyl-2-butenyl 4-diphosphate. Dimethylallyl diphosphate + 2 Oxidized ferredoxin + H2O <=> 1-Hydroxy-2-methyl-2-butenyl 4-diphosphate + 2 Reduced ferredoxin + 2 H+ (R08210, EC 1.17.7.4). Catalysed by 4-hydroxy-3-methylbut-2-en-1-yl diphosphate reductase: ispH.
  2,3-Dihydroxybenzoate <=> Enterochelin. 6 ATP + 3 2,3-Dihydroxybenzoate + 3 L-Serine <=> Enterochelin + 6 AMP + 6 Diphosphate (R07644, EC 6.3.2.14). Catalysed by enterobactin synthetase component D / holo-[acyl-carrier protein] synthase: pptA (CDHC03_1393).
  (S)-2-Acetolactate <=> (R)-Acetoin. (S)-2-Acetolactate <=> (R)-Acetoin + CO2 (R02948, EC 4.1.1.5). Catalysed by acetolactate decarboxylase: alsD (CDHC03_0894).
  L-Valine <=> 3-Methyl-2-oxobutanoic acid. L-Valine + Pyruvate <=> 3-Methyl-2-oxobutanoic acid + L-Alanine (R01215, EC 2.6.1.66). Catalysed by alanine-synthesizing transaminase: alaT (CDHC03_2029).
  2-Oxoglutarate <=> Succinyl-CoA. 2-Oxoglutarate + CoA + NAD+ <=> Succinyl-CoA + CO2 + NADH + H+ (R08549, EC 1.2.1.105). Catalysed by dihydrolipoyl dehydrogenase: lpd; multifunctional 2-oxoglutarate metabolism enzyme: sucA (CDHC03_0906).
  L-Glutamate <=> L-Glutamyl 5-phosphate. ATP + L-Glutamate <=> ADP + L-Glutamyl 5-phosphate (R00239, EC 2.7.2.11). Catalysed by glutamate 5-kinase: proB (CDHC03_1676).
  L-Glutamate <=> N-Acetyl-L-glutamate. Acetyl-CoA + L-Glutamate <=> CoA + N-Acetyl-L-glutamate (R00259, EC 2.3.1.1). Catalysed by glutamate N-acetyltransferase / amino-acid N-acetyltransferase: argJ (CDHC03_1072); N-acetylglutamate synthase: CDHC03_1925.
  N-Acetyl-L-glutamate <=> N-Acetyl-L-glutamate 5-phosphate. ATP + N-Acetyl-L-glutamate <=> ADP + N-Acetyl-L-glutamate 5-phosphate (R02649, EC 2.7.2.8). Catalysed by acetylglutamate kinase: argB (CDHC03_1073).
  Uroporphyrinogen I <=> Coproporphyrinogen I. Uroporphyrinogen I <=> Coproporphyrinogen I + 4 CO2 (R04972, EC 4.1.1.37). Catalysed by uroporphyrinogen decarboxylase: hemE.
  Coproporphyrinogen III <=> Coproporphyrin III. Coproporphyrinogen III + 3 Oxygen <=> Coproporphyrin III + 3 Hydrogen peroxide (R04178, EC 1.3.3.15). Catalysed by protoporphyrinogen/coproporphyrinogen III oxidase: hemG.
  Protoporphyrin <=> Magnesium protoporphyrin. ATP + Protoporphyrin + Magnesium cation + H2O <=> ADP + Orthophosphate + Magnesium protoporphyrin + 2 H+ (R03877, EC 6.6.1.1). Catalysed by magnesium chelatase subunit I: chlI2 (CDHC03_1412).
  Heme <=> Heme O. Heme + H2O + trans,trans-Farnesyl diphosphate <=> Heme O + Diphosphate (R07411, EC 2.5.1.141). Catalysed by heme o synthase: ctaB (CDHC03_1204).
  Heme O <=> Heme A. Heme O + H2O + 2 Acceptor <=> Heme A + 2 Reduced acceptor (R07412, EC 1.17.99.9). Catalysed by heme a synthase: ctaA (CDHC03_1203).
  Heme <=> Biliverdin. Heme + 6 Reduced ferredoxin + 3 Oxygen + 6 H+ <=> Biliverdin + Fe2+ + CO + 6 Oxidized ferredoxin + 3 H2O (R11579, EC 1.14.15.20). Catalysed by heme oxygenase (biliverdin-producing, ferredoxin): hmuO (CDHC03_1567).
  3-Phospho-D-glycerate <=> 3-Phospho-D-glyceroyl phosphate. ATP + 3-Phospho-D-glycerate <=> ADP + 3-Phospho-D-glyceroyl phosphate (R01512, EC 2.7.2.3). Catalysed by phosphoglycerate kinase: pgk (CDHC03_1212).
  3-Phospho-D-glycerate <=> 3-Phosphonooxypyruvate. 3-Phospho-D-glycerate + NAD+ <=> 3-Phosphonooxypyruvate + NADH + H+ (R01513, EC 1.1.1.95). Catalysed by D-3-phosphoglycerate dehydrogenase / 2-oxoglutarate reductase: serA (CDHC03_1009).
  L-Serine <=> Pyruvate. L-Serine <=> Pyruvate + Ammonia (R00220, EC 4.3.1.17, 4.3.1.19). Catalysed by L-serine dehydratase: sdaA (CDHC03_0417), sdaB (CDHC03_1261); threonine dehydratase: ilvA (CDHC03_1492).
  L-Serine <=> O-Phospho-L-serine. O-Phospho-L-serine + H2O <=> L-Serine + Orthophosphate (R00582, EC 3.1.3.3). Catalysed by phosphoserine phosphatase: serB (CDHC03_1749).
  O-Phospho-L-serine <=> 3-Phosphonooxypyruvate. O-Phospho-L-serine + 2-Oxoglutarate <=> 3-Phosphonooxypyruvate + L-Glutamate (R04173, EC 2.6.1.52). Catalysed by phosphoserine aminotransferase: serC (CDHC03_0707).
  L-Cystathionine <=> L-Homocysteine. L-Cystathionine + H2O <=> L-Homocysteine + Ammonia + Pyruvate (R01286, EC 4.4.1.13). Catalysed by cysteine-S-conjugate beta-lyase: aecD (CDHC03_1635).
  L-Homocysteine <=> L-Methionine. 5-Methyltetrahydrofolate + L-Homocysteine <=> Tetrahydrofolate + L-Methionine (R00946, EC 2.1.1.13). Catalysed by 5-methyltetrahydrofolate--homocysteine methyltransferase: metH (CDHC03_1162).
  2-(2'-Methylthio)ethylmalic acid <=> 3-(2'-Methylthio)ethylmalic acid (R08620, EC 4.2.1.170). Catalysed by 3-isopropylmalate/(R)-2-methylmalate dehydratase large subunit: leuC.
  2-Oxo-5-methylthiopentanoic acid <=> Homomethionine. 2-Oxo-5-methylthiopentanoic acid + L-Amino acid <=> Homomethionine + 2-Oxo acid (R08622, EC 2.6.1.-). Catalysed by branched-chain amino acid aminotransferase: ilvE.
  D-Glycerate <=> 2-Phospho-D-glycerate. D-Glycerate + ATP <=> 2-Phospho-D-glycerate + ADP (R08572, EC 2.7.1.165). Catalysed by glycerate 2-kinase: CDHC03_1461.
  2-Phospho-D-glycerate <=> Phosphoenolpyruvate. 2-Phospho-D-glycerate <=> Phosphoenolpyruvate + H2O (R00658, EC 4.2.1.11). Catalysed by enolase 1/2/3: eno (CDHC03_0822).
  2-Phospho-D-glycerate <=> 3-Phospho-D-glycerate (R01518, EC 5.4.2.11). Catalysed by 2,3-bisphosphoglycerate-dependent phosphoglycerate mutase: gpmA (CDHC03_0318).
  Ammonia <=> L-Glutamine. L-Glutamine + H2O <=> L-Glutamate + Ammonia (R00256, EC 6.3.5.5). Catalysed by carbamoyl-phosphate synthase large subunit: carB; carbamoyl-phosphate synthase small subunit: carA.
  L-Proline <=> (S)-1-Pyrroline-5-carboxylate. L-Proline + NAD+ <=> (S)-1-Pyrroline-5-carboxylate + NADH + H+ (R01248, EC 1.5.1.2). Catalysed by pyrroline-5-carboxylate reductase: proC (CDHC03_0324).
  L-Proline <=> (S)-1-Pyrroline-5-carboxylate. L-Proline + NADP+ <=> (S)-1-Pyrroline-5-carboxylate + NADPH + H+ (R01251, EC 1.5.1.2). Catalysed by pyrroline-5-carboxylate reductase: proC.
  ATP + Glycerol <=> ADP + sn-Glycerol 3-phosphate (R00847, EC 2.7.1.30). Catalysed by glycerol kinase: glpK (CDHC03_2117).
  Links sn-Glycerol 3-phosphate and Glycerol. sn-Glycerol 3-phosphate + H2O <=> Glycerol + Orthophosphate (R00841, EC 3.1.3.21). Catalysed by glycerol-1-phosphatase: CDHC03_1082.
  Links Triacylglycerol and 1,2-Diacyl-sn-glycerol. Triacylglycerol + H2O <=> 1,2-Diacyl-sn-glycerol + Fatty acid (R02250, EC 3.1.1.3). Catalysed by triacylglycerol lipase: CDHC03_0087.
  Phosphatidate <=> CDP-diacylglycerol. CTP + Phosphatidate <=> Diphosphate + CDP-diacylglycerol (R01799, EC 2.7.7.41). Catalysed by phosphatidate cytidylyltransferase: cdsA (CDHC03_1425).
  Phosphatidate <=> 1-Acyl-sn-glycerol 3-phosphate. Phosphatidate + CoA <=> 1-Acyl-sn-glycerol 3-phosphate + Acyl-CoA (R02241, EC 2.3.1.51). Catalysed by 1-acyl-sn-glycerol-3-phosphate acyltransferase: plsC (CDHC03_1530).
  Links Triacylglycerol and 1,2-Diacyl-sn-glycerol. Triacylglycerol + CoA <=> 1,2-Diacyl-sn-glycerol + Acyl-CoA (R02251, EC 2.3.1.20). Catalysed by diacylglycerol O-acyltransferase / trehalose O-mycolyltransferase / mycolyltransferase Ag85: cmtB (CDHC03_2080).
  ADP <=> ATP. ATP + NDP <=> ADP + Nucleoside triphosphate (R00331, EC 2.7.4.6). Catalysed by nucleoside-diphosphate kinase: ndk (CDHC03_1682).
  L-Glutamate 5-semialdehyde <=> L-Glutamyl 5-phosphate. L-Glutamate 5-semialdehyde + Orthophosphate + NADP+ <=> L-Glutamyl 5-phosphate + NADPH + H+ (R03313, EC 1.2.1.41). Catalysed by glutamate-5-semialdehyde dehydrogenase: CDHC03_1675.
  N-Acetyl-L-glutamate 5-semialdehyde <=> N-Acetyl-L-glutamate 5-phosphate. N-Acetyl-L-glutamate 5-semialdehyde + Orthophosphate + NADP+ <=> N-Acetyl-L-glutamate 5-phosphate + NADPH + H+ (R03443, EC 1.2.1.38). Catalysed by N-acetyl-gamma-glutamyl-phosphate reductase: argC (CDHC03_1071).
  sn-Glycerol 3-phosphate <=> Glycerone phosphate. sn-Glycerol 3-phosphate + NAD+ <=> Glycerone phosphate + NADH + H+ (R00842, EC 1.1.1.94). Catalysed by glycerol-3-phosphate dehydrogenase (NAD(P)+): gpsA (CDHC03_1035).
  sn-Glycerol 3-phosphate <=> Glycerone phosphate. sn-Glycerol 3-phosphate + NADP+ <=> Glycerone phosphate + NADPH + H+ (R00844, EC 1.1.1.94). Catalysed by glycerol-3-phosphate dehydrogenase (NAD(P)+): gpsA.
  sn-Glycerol 3-phosphate <=> Glycerone phosphate. sn-Glycerol 3-phosphate + FAD <=> Glycerone phosphate + FADH2 (R00848, EC 1.1.5.3). Catalysed by glycerol-3-phosphate dehydrogenase: glpD (CDHC03_2119).
  D-Ribulose 5-phosphate <=> D-Xylulose 5-phosphate (R01529, EC 5.1.3.1). Catalysed by ribulose-phosphate 3-epimerase: rpe (CDHC03_1223).
  2-Polyprenyl-6-methoxy-1,4-benzoquinone <=> 2-Polyprenyl-3-methyl-6-methoxy-1,4-benzoquinone. 2-Polyprenyl-6-methoxy-1,4-benzoquinone + S-Adenosyl-L-methionine <=> 2-Polyprenyl-3-methyl-6-methoxy-1,4-benzoquinone + S-Adenosyl-L-homocysteine (R08774). Catalysed by demethylmenaquinone methyltransferase / 2-methoxy-6-polyprenyl-1,4-benzoquinol methylase: ubiE.
  D-Fructose 6-phosphate <=> D-Fructose 1,6-bisphosphate. ATP + D-Fructose 6-phosphate <=> ADP + D-Fructose 1,6-bisphosphate (R00756, EC 2.7.1.11). Catalysed by ATP-dependent phosphofructokinase / diphosphate-dependent phosphofructokinase: pfkA (CDHC03_0993).
  D-Fructose 1,6-bisphosphate <=> Glycerone phosphate + D-Glyceraldehyde 3-phosphate (R01068, EC 4.1.2.13). Catalysed by fructose-bisphosphate aldolase, class II: fda (CDHC03_1987).
  D-Glyceraldehyde 3-phosphate <=> Glycerone phosphate (R01015, EC 5.3.1.1). Catalysed by triosephosphate isomerase (TIM): tpi (CDHC03_1211).
  D-Glyceraldehyde 3-phosphate <=> 3-Phospho-D-glyceroyl phosphate. D-Glyceraldehyde 3-phosphate + Orthophosphate + NAD+ <=> 3-Phospho-D-glyceroyl phosphate + NADH + H+ (R01061, EC 1.2.1.12). Catalysed by glyceraldehyde 3-phosphate dehydrogenase (phosphorylating): gapB (CDHC03_0799), gapA (CDHC03_1213).
  D-Glyceraldehyde 3-phosphate + D-Fructose 6-phosphate <=> D-Erythrose 4-phosphate + D-Xylulose 5-phosphate. D-Fructose 6-phosphate + D-Glyceraldehyde 3-phosphate <=> D-Erythrose 4-phosphate + D-Xylulose 5-phosphate (R01067, EC 2.2.1.1). Catalysed by transketolase: tkt (CDHC03_1205).
  D-Glyceraldehyde 3-phosphate + Sedoheptulose 7-phosphate <=> D-Xylulose 5-phosphate + D-Ribose 5-phosphate. Sedoheptulose 7-phosphate + D-Glyceraldehyde 3-phosphate <=> D-Ribose 5-phosphate + D-Xylulose 5-phosphate (R01641, EC 2.2.1.1). Catalysed by transketolase: tkt.
  D-Ribose 5-phosphate <=> 5-Phospho-alpha-D-ribose 1-diphosphate. ATP + D-Ribose 5-phosphate <=> AMP + 5-Phospho-alpha-D-ribose 1-diphosphate (R01049, EC 2.7.6.1). Catalysed by ribose-phosphate pyrophosphokinase: prsA (CDHC03_0808).
  D-Ribose 5-phosphate <=> D-Ribulose 5-phosphate (R01056, EC 5.3.1.6). Catalysed by ribose 5-phosphate isomerase B: rpi (CDHC03_1707).
  D-Glyceraldehyde 3-phosphate + Sedoheptulose 7-phosphate <=> D-Erythrose 4-phosphate + D-Fructose 6-phosphate. Sedoheptulose 7-phosphate + D-Glyceraldehyde 3-phosphate <=> D-Erythrose 4-phosphate + D-Fructose 6-phosphate (R08575, EC 2.2.1.2). Catalysed by transaldolase: tal (CDHC03_1206).
  D-Fructose 6-phosphate <=> D-Fructose 1,6-bisphosphate. D-Fructose 1,6-bisphosphate + H2O <=> D-Fructose 6-phosphate + Orthophosphate (R00762, EC 3.1.3.11). Catalysed by fructose-1,6-bisphosphatase II: fbp (CDHC03_0843).
  D-Fructose 6-phosphate <=> D-Fructose 1,6-bisphosphate. Diphosphate + D-Fructose 6-phosphate <=> Orthophosphate + D-Fructose 1,6-bisphosphate (R00764, EC 2.7.1.90). Catalysed by ATP-dependent phosphofructokinase / diphosphate-dependent phosphofructokinase: pfkA.
  2-Oxoadipate <=> Glutaryl-CoA. 2-Oxoadipate + CoA + NAD+ <=> Glutaryl-CoA + CO2 + NADH + H+ (R01933, EC 1.2.1.-). Catalysed by dihydrolipoyl dehydrogenase: lpd.
  Indole <=> L-Tryptophan. L-Serine + Indole <=> L-Tryptophan + H2O (R00674, EC 4.2.1.20). Catalysed by tryptophan synthase alpha chain: trpA; tryptophan synthase beta chain: trpB1, trpB2.
  Propanoyl-CoA <=> (S)-Methylmalonyl-CoA. ATP + Propanoyl-CoA + HCO3- <=> ADP + Orthophosphate + (S)-Methylmalonyl-CoA (R01859, EC 6.4.1.3). Catalysed by acetyl-CoA/propionyl-CoA/long-chain acyl-CoA carboxylase, biotin carboxylase, biotin carboxyl carrier protein: accBC; propionyl-CoA/long-chain acyl-CoA carboxylase carboxyl transferase subunit: accD1 (CDHC03_0582), pccB1 (CDHC03_0584); acyl-CoA carboxylase epsilon subunit: CDHC03_0581.
  Prephenate <=> 3-(4-Hydroxyphenyl)pyruvate. Prephenate + NAD+ <=> 3-(4-Hydroxyphenyl)pyruvate + CO2 + NADH + H+ (R01728, EC 1.3.1.12). Catalysed by prephenate dehydrogenase: tyrA (CDHC03_0170).
  Isocitrate <=> Oxalosuccinate. Isocitrate + NADP+ <=> Oxalosuccinate + NADPH + H+ (R01899, EC 1.1.1.42). Catalysed by isocitrate dehydrogenase: icd (CDHC03_0555).
  Oxalosuccinate <=> 2-Oxoglutarate. Oxalosuccinate <=> 2-Oxoglutarate + CO2 (R00268, EC 1.1.1.42). Catalysed by isocitrate dehydrogenase: icd.
  (S)-Malate <=> Oxaloacetate. (S)-Malate + Quinone <=> Oxaloacetate + Hydroquinone (R00361, EC 1.1.5.4). Catalysed by malate dehydrogenase (quinone): mqo (CDHC03_1413).
  (S)-Malate <=> Fumarate. (S)-Malate <=> Fumarate + H2O (R01082, EC 4.2.1.2). Catalysed by fumarate hydratase, class II: fum (CDHC03_0842).
  D-Glucose 1-phosphate <=> alpha-D-Glucose 6-phosphate (R00959, EC 5.4.2.2). Catalysed by phosphoglucomutase: pgm (CDHC03_1765).
  alpha-D-Glucose 6-phosphate <=> beta-D-Glucose 6-phosphate (R02739, EC 5.1.3.15, 5.3.1.9). Catalysed by glucose-6-phosphate 1-epimerase: CDHC03_2233; glucose-6-phosphate isomerase: pgi (CDHC03_0745).
  beta-D-Glucose 6-phosphate <=> D-Glucono-1,5-lactone 6-phosphate. beta-D-Glucose 6-phosphate + NADP+ <=> D-Glucono-1,5-lactone 6-phosphate + NADPH + H+ (R02736, EC 1.1.1.363, 1.1.1.49). Catalysed by glucose-6-phosphate 1-dehydrogenase: zwf (CDHC03_1207).
  D-Glucono-1,5-lactone 6-phosphate <=> 6-Phospho-D-gluconate. D-Glucono-1,5-lactone 6-phosphate + H2O <=> 6-Phospho-D-gluconate (R02035, EC 3.1.1.31). Catalysed by 6-phosphogluconolactonase: pgl (CDHC03_1209).
  6-Phospho-D-gluconate <=> D-Ribulose 5-phosphate. 6-Phospho-D-gluconate + NADP+ <=> D-Ribulose 5-phosphate + CO2 + NADPH + H+ (R01528, EC 1.1.1.44). Catalysed by 6-phosphogluconate dehydrogenase: gnd (CDHC03_1116).
  6-Phospho-D-gluconate <=> D-Ribulose 5-phosphate. 6-Phospho-D-gluconate + NAD+ <=> D-Ribulose 5-phosphate + CO2 + NADH + H+ (R10221, EC 1.1.1.343). Catalysed by 6-phosphogluconate dehydrogenase: gnd.
  beta-D-Glucose 6-phosphate <=> D-Glucono-1,5-lactone 6-phosphate. beta-D-Glucose 6-phosphate + NAD+ <=> D-Glucono-1,5-lactone 6-phosphate + NADH + H+ (R10907, EC 1.1.1.363). Catalysed by glucose-6-phosphate 1-dehydrogenase: zwf.
  alpha-D-Glucose 6-phosphate <=> beta-D-Fructose 6-phosphate (R02740, EC 5.3.1.9). Catalysed by glucose-6-phosphate isomerase: pgi.
  alpha-D-Glucose 6-phosphate <=> D-Fructose 6-phosphate (R13199, EC 5.3.1.9). Catalysed by glucose-6-phosphate isomerase: pgi.
  D-Glucose 1-phosphate <=> D-Glucose 6-phosphate (R08639, EC 5.4.2.2). Catalysed by phosphoglucomutase: pgm.
  D-Glucose 6-phosphate <=> D-Glucose. ATP + D-Glucose <=> ADP + D-Glucose 6-phosphate (R00299, EC 2.7.1.2). Catalysed by glucokinase: CDHC03_0442, glk (CDHC03_1531).
  D-Gluconic acid <=> 6-Phospho-D-gluconate. ATP + D-Gluconic acid <=> ADP + 6-Phospho-D-gluconate (R01737, EC 2.7.1.12). Catalysed by gluconokinase: gntK (CDHC03_0186).
  D-Glucose 6-phosphate <=> D-Fructose 6-phosphate (R00771, EC 5.3.1.9). Catalysed by glucose-6-phosphate isomerase: pgi.
  D-Glucose 6-phosphate <=> 1D-myo-Inositol 3-phosphate (R07324, EC 5.5.1.4). Catalysed by myo-inositol-1-phosphate synthase: CDHC03_0085.
  1D-myo-Inositol 3-phosphate <=> myo-Inositol. 1D-myo-Inositol 3-phosphate + H2O <=> myo-Inositol + Orthophosphate (R01187, EC 3.1.3.25). Catalysed by myo-inositol-1(or 4)-monophosphatase: suhB (CDHC03_1326), impA (CDHC03_1472).
  Starch <=> D-Glucose 1-phosphate. Starch + Orthophosphate <=> Amylose + D-Glucose 1-phosphate (R02111, EC 2.4.1.1). Catalysed by glycogen phosphorylase: glgP (CDHC03_1465); 4-alpha-glucanotransferase: malQ (CDHC03_1624); pullulanase: CDHC03_0807.
  Starch <=> Maltose + Dextrin. Starch <=> Dextrin + Maltose (R02112, EC 3.2.1.1). Catalysed by maltose alpha-D-glucosyltransferase / alpha-amylase: CDHC03_0457.
  Maltodextrin <=> Maltose. Maltodextrin + H2O <=> Maltose (R11262, EC 3.2.1.1). Catalysed by maltose alpha-D-glucosyltransferase / alpha-amylase: CDHC03_0457.
  L-Homoserine <=> O-Succinyl-L-homoserine. Succinyl-CoA + L-Homoserine <=> CoA + O-Succinyl-L-homoserine (R01777, EC 2.3.1.46). Catalysed by homoserine O-acetyltransferase/O-succinyltransferase: metX (CDHC03_0547).
  Succinate <=> Fumarate. Quinone + Succinate <=> Hydroquinone + Fumarate (R02164, EC 1.3.5.1). Catalysed by succinate dehydrogenase flavoprotein subunit: sdhA (CDHC03_0300); succinate dehydrogenase iron-sulfur subunit: sdhC (CDHC03_0301); succinate dehydrogenase cytochrome b subunit: sdhB (CDHC03_0299).
  Succinate <=> Succinyl-CoA. Succinyl-CoA + Acetate <=> Acetyl-CoA + Succinate (R10343, EC 2.8.3.18). Catalysed by succinyl-CoA:acetate CoA-transferase: cat1 (CDHC03_1785).
  L-Threonine <=> 2-Oxobutanoate. L-Threonine <=> 2-Oxobutanoate + Ammonia (R00996, EC 4.3.1.19). Catalysed by threonine dehydratase: ilvA.
  Fe-coproporphyrin III <=> Coproporphyrin III. Fe-coproporphyrin III + 2 H+ <=> Coproporphyrin III + Fe2+ (R11329, EC 4.99.1.9). Catalysed by protoporphyrin/coproporphyrin ferrochelatase: hemH.
  Aminofructose 6-phosphate <=> Iminoerythrose 4-phosphate. Aminofructose 6-phosphate + D-Ribose 5-phosphate <=> Iminoerythrose 4-phosphate + Sedoheptulose 7-phosphate (R06590, EC 2.2.1.1). Catalysed by transketolase: tkt.
  AMP <=> ADP. ATP + AMP <=> 2 ADP (R00127, EC 2.7.4.3). Catalysed by adenylate kinase: adk (CDHC03_0465).
  IMP <=> 1-(5'-Phosphoribosyl)-5-formamido-4-imidazolecarboxamide. IMP + H2O <=> 1-(5'-Phosphoribosyl)-5-formamido-4-imidazolecarboxamide (R01127, EC 3.5.4.10). Catalysed by phosphoribosylaminoimidazolecarboxamide formyltransferase / IMP cyclohydrolase: purH (CDHC03_0752).
  IMP <=> Xanthosine 5'-phosphate. IMP + NAD+ + H2O <=> Xanthosine 5'-phosphate + NADH + H+ (R01130, EC 1.1.1.205). Catalysed by IMP dehydrogenase: guaB (CDHC03_0504), CDHC03_0505.
  Xanthosine 5'-phosphate <=> Xanthine. Xanthosine 5'-phosphate + Diphosphate <=> Xanthine + 5-Phospho-alpha-D-ribose 1-diphosphate (R02142, EC 2.4.2.8). Catalysed by hypoxanthine phosphoribosyltransferase: hpt (CDHC03_1877).
  Xanthosine 5'-phosphate <=> Xanthosine. Xanthosine 5'-phosphate + H2O <=> Xanthosine + Orthophosphate (R02719, EC 3.1.3.5). Catalysed by 5'-nucleotidase: CDHC03_1591.
  Xanthosine <=> Xanthine. Xanthosine + H2O <=> Xanthine + D-Ribose (R02143, EC 3.2.2.1). Catalysed by purine nucleosidase: CDHC03_2229.
  Xanthosine <=> Xanthine. Xanthosine + Orthophosphate <=> Xanthine + alpha-D-Ribose 1-phosphate (R02297, EC 2.4.2.1). Catalysed by purine-nucleoside phosphorylase: deoD (CDHC03_0204).
  L-Asparagine <=> L-Aspartate. L-Asparagine + H2O <=> L-Aspartate + Ammonia (R00485, EC 3.5.1.1). Catalysed by L-asparaginase: CDHC03_0418, ansA (CDHC03_1500).
  L-Asparagine <=> L-Aspartate. ATP + L-Aspartate + L-Glutamine + H2O <=> AMP + Diphosphate + L-Asparagine + L-Glutamate (R00578, EC 6.3.5.4). Catalysed by asparagine synthase (glutamine-hydrolysing): ltsA (CDHC03_1542).
  (S)-Lactate <=> Pyruvate. (S)-Lactate + NAD+ <=> Pyruvate + NADH + H+ (R00703, EC 1.1.1.27). Catalysed by L-lactate dehydrogenase: ldh1 (CDHC03_0355), CDHC03_2137.
  Ethanol <=> Acetaldehyde. Ethanol + NAD+ <=> Acetaldehyde + NADH + H+ (R00754, EC 1.1.1.1). Catalysed by alcohol dehydrogenase, propanol-preferring: adhA (CDHC03_2008).
  5-Phosphoribosylamine <=> 5-Phospho-alpha-D-ribose 1-diphosphate. 5-Phosphoribosylamine + Diphosphate + L-Glutamate <=> L-Glutamine + 5-Phospho-alpha-D-ribose 1-diphosphate + H2O (R01072, EC 2.4.2.14). Catalysed by amidophosphoribosyltransferase: purF (CDHC03_1801).
  L-Leucine <=> 4-Methyl-2-oxopentanoate. L-Leucine + 2-Oxoglutarate <=> 4-Methyl-2-oxopentanoate + L-Glutamate (R01090, EC 2.6.1.42). Catalysed by branched-chain amino acid aminotransferase: ilvE.
  alpha-D-Glucose <=> beta-D-Glucose (R01602, EC 5.1.3.3). Catalysed by aldose 1-epimerase: CDHC03_0915.
  beta-D-Glucose <=> beta-D-Glucose 6-phosphate. ATP + beta-D-Glucose <=> ADP + beta-D-Glucose 6-phosphate (R01600, EC 2.7.1.2). Catalysed by glucokinase: CDHC03_0442, glk.
  beta-D-Glucose <=> beta-D-Glucose 6-phosphate. Polyphosphate + beta-D-Glucose <=> Polyphosphate + beta-D-Glucose 6-phosphate (R02187, EC 2.7.1.63). Catalysed by polyphosphate glucokinase: ppgK (CDHC03_1327).
  Apo-[acyl-carrier protein] <=> Acyl-carrier protein. CoA + Apo-[acyl-carrier protein] <=> Adenosine 3',5'-bisphosphate + Acyl-carrier protein (R01625, EC 2.7.8.7). Catalysed by holo-[acyl-carrier protein] synthase: acpS (CDHC03_1731); enterobactin synthetase component D / holo-[acyl-carrier protein] synthase: pptA.
  alpha-D-Glucose <=> alpha-D-Glucose 6-phosphate. ATP + alpha-D-Glucose <=> ADP + alpha-D-Glucose 6-phosphate (R01786, EC 2.7.1.2). Catalysed by glucokinase: CDHC03_0442, glk.
  alpha-D-Glucose <=> alpha-D-Glucose 6-phosphate. Polyphosphate + alpha-D-Glucose <=> Polyphosphate + alpha-D-Glucose 6-phosphate (R02189, EC 2.7.1.63). Catalysed by polyphosphate glucokinase: ppgK.
  N-Acetylornithine <=> N-Acetyl-L-glutamate 5-semialdehyde. N-Acetylornithine + 2-Oxoglutarate <=> N-Acetyl-L-glutamate 5-semialdehyde + L-Glutamate (R02283, EC 2.6.1.11). Catalysed by acetylornithine/N-succinyldiaminopimelate aminotransferase: argD (CDHC03_1074).
  (R,R)-Butane-2,3-diol <=> (R)-Acetoin. (R,R)-Butane-2,3-diol + NAD+ <=> (R)-Acetoin + NADH + H+ (R02946, EC 1.1.1.4). Catalysed by (R,R)-butanediol dehydrogenase / meso-butanediol dehydrogenase / diacetyl reductase: CDHC03_2028.
  5-Phosphoribosylamine <=> 5'-Phosphoribosylglycinamide. ATP + 5-Phosphoribosylamine + Glycine <=> ADP + Orthophosphate + 5'-Phosphoribosylglycinamide (R04144, EC 6.3.4.13). Catalysed by phosphoribosylamine---glycine ligase: purD (CDHC03_1814).
  5'-Phosphoribosylglycinamide <=> 5'-Phosphoribosyl-N-formylglycinamide. 10-Formyltetrahydrofolate + 5'-Phosphoribosylglycinamide <=> Tetrahydrofolate + 5'-Phosphoribosyl-N-formylglycinamide (R04325, EC 2.1.2.2). Catalysed by phosphoribosylglycinamide formyltransferase 1: purN (CDHC03_0751).
  5'-Phosphoribosyl-N-formylglycinamide <=> 2-(Formamido)-N1-(5'-phosphoribosyl)acetamidine. ATP + 5'-Phosphoribosyl-N-formylglycinamide + L-Glutamine + H2O <=> ADP + Orthophosphate + 2-(Formamido)-N1-(5'-phosphoribosyl)acetamidine + L-Glutamate (R04463, EC 6.3.5.3). Catalysed by phosphoribosylformylglycinamidine synthase: purL (CDHC03_2023).
  2-(Formamido)-N1-(5'-phosphoribosyl)acetamidine <=> Aminoimidazole ribotide. ATP + 2-(Formamido)-N1-(5'-phosphoribosyl)acetamidine <=> ADP + Orthophosphate + Aminoimidazole ribotide (R04208, EC 6.3.3.1). Catalysed by phosphoribosylformylglycinamidine cyclo-ligase: purM (CDHC03_1800).
  Aminoimidazole ribotide <=> 5-Carboxyamino-1-(5-phospho-D-ribosyl)imidazole. ATP + Aminoimidazole ribotide + HCO3- <=> ADP + Orthophosphate + 5-Carboxyamino-1-(5-phospho-D-ribosyl)imidazole (R07404, EC 6.3.4.18). Catalysed by 5-(carboxyamino)imidazole ribonucleotide synthase: purK (CDHC03_0587).
  5-Carboxyamino-1-(5-phospho-D-ribosyl)imidazole <=> 1-(5-Phospho-D-ribosyl)-5-amino-4-imidazolecarboxylate (R07405, EC 5.4.99.18). Catalysed by 5-(carboxyamino)imidazole ribonucleotide mutase: purE (CDHC03_0588).
  1-(5-Phospho-D-ribosyl)-5-amino-4-imidazolecarboxylate <=> 1-(5'-Phosphoribosyl)-5-amino-4-(N-succinocarboxamide)-imidazole. ATP + 1-(5-Phospho-D-ribosyl)-5-amino-4-imidazolecarboxylate + L-Aspartate <=> ADP + Orthophosphate + 1-(5'-Phosphoribosyl)-5-amino-4-(N-succinocarboxamide)-imidazole (R04591, EC 6.3.2.6). Catalysed by phosphoribosylaminoimidazole-succinocarboxamide synthase: purC (CDHC03_1809).
  1-(5'-Phosphoribosyl)-5-amino-4-(N-succinocarboxamide)-imidazole <=> 1-(5'-Phosphoribosyl)-5-amino-4-imidazolecarboxamide. 1-(5'-Phosphoribosyl)-5-amino-4-(N-succinocarboxamide)-imidazole <=> Fumarate + 1-(5'-Phosphoribosyl)-5-amino-4-imidazolecarboxamide (R04559, EC 4.3.2.2). Catalysed by adenylosuccinate lyase: purB (CDHC03_1810).
  1-(5'-Phosphoribosyl)-5-amino-4-imidazolecarboxamide <=> 1-(5'-Phosphoribosyl)-5-formamido-4-imidazolecarboxamide. 10-Formyltetrahydrofolate + 1-(5'-Phosphoribosyl)-5-amino-4-imidazolecarboxamide <=> Tetrahydrofolate + 1-(5'-Phosphoribosyl)-5-formamido-4-imidazolecarboxamide (R04560, EC 2.1.2.3). Catalysed by phosphoribosylaminoimidazolecarboxamide formyltransferase / IMP cyclohydrolase: purH.
  5'-Phosphoribosylglycinamide <=> 5'-Phosphoribosyl-N-formylglycinamide. Formate + ATP + 5'-Phosphoribosylglycinamide <=> ADP + Orthophosphate + 5'-Phosphoribosyl-N-formylglycinamide (R06974, EC 6.3.1.21). Catalysed by phosphoribosylglycinamide formyltransferase 2: purT (CDHC03_1938).
  2-Octaprenyl-6-methoxy-1,4-benzoquinone <=> 2-Octaprenyl-3-methyl-6-methoxy-1,4-benzoquinone. 2-Octaprenyl-6-methoxy-1,4-benzoquinone + S-Adenosyl-L-methionine <=> 2-Octaprenyl-3-methyl-6-methoxy-1,4-benzoquinone + S-Adenosyl-L-homocysteine (R04990). Catalysed by demethylmenaquinone methyltransferase / 2-methoxy-6-polyprenyl-1,4-benzoquinol methylase: ubiE.
  meso-2,3-Butanediol <=> (S)-Acetoin. meso-2,3-Butanediol + NAD+ <=> (S)-Acetoin + NADH + H+ (R10504, EC 1.1.1.-). Catalysed by (R,R)-butanediol dehydrogenase / meso-butanediol dehydrogenase / diacetyl reductase: CDHC03_2028.
  Very-long-chain acyl-CoA <=> Very-long-chain alpha-carboxyacyl-CoA. ATP + Very-long-chain acyl-CoA + HCO3- <=> ADP + Orthophosphate + Very-long-chain alpha-carboxyacyl-CoA (R13256, EC 6.4.1.-). Catalysed by acetyl-CoA/propionyl-CoA/long-chain acyl-CoA carboxylase, biotin carboxylase, biotin carboxyl carrier protein: accBC; long-chain acyl-CoA carboxylase carboxyl transferase subunit: pccB2 (CDHC03_2073); propionyl-CoA/long-chain acyl-CoA carboxylase carboxyl transferase subunit: accD1, pccB1; acyl-CoA carboxylase epsilon subunit: CDHC03_0581.
  Meromycolic acid <=> Meromycoloyl-[acp Pks13]. ATP + Meromycolic acid + Acyl-carrier protein <=> AMP + Diphosphate + Meromycoloyl-[acp Pks13] (R13274, EC 6.2.1.-). Catalysed by fatty acyl-AMP ligase FadD32: fadD1 (CDHC03_2076).
  Trehalose mycolic-beta-ketoester <=> Trehalose monomycolate. Trehalose monomycolate + NADP+ <=> Trehalose mycolic-beta-ketoester + NADPH + H+ (R13276). Catalysed by mycolic acid reductase: cmrA (CDHC03_1721).
  Trehalose monomycolate <=> Trehalose dimycolate + alpha,alpha-Trehalose. 2 Trehalose monomycolate <=> alpha,alpha-Trehalose + Trehalose dimycolate (R13277, EC 2.3.1.122). Catalysed by diacylglycerol O-acyltransferase / trehalose O-mycolyltransferase / mycolyltransferase Ag85: cmtB.
  Links Sinigrin and Sinigrin-6-phosphate. Sinigrin + Protein N(pi)-phospho-L-histidine <=> Sinigrin-6-phosphate + Protein histidine (R13791, EC 2.7.1.-). Catalysed by beta-glucoside PTS system EIICBA component: ptsG (CDHC03_1055).
  UDP-glucose <=> D-Glucose 1-phosphate. UTP + D-Glucose 1-phosphate <=> Diphosphate + UDP-glucose (R00289, EC 2.7.7.9). Catalysed by UTP--glucose-1-phosphate uridylyltransferase: galU (CDHC03_0773).
  Sucrose <=> D-Fructose. Sucrose + H2O <=> D-Fructose + D-Glucose (R00801, EC 3.2.1.20, 3.2.1.26). Catalysed by alpha-glucosidase: CDHC03_0456; beta-fructofuranosidase: CDHC03_0893.
  UDP-glucose <=> alpha,alpha'-Trehalose 6-phosphate. UDP-glucose + alpha-D-Glucose 6-phosphate <=> UDP + alpha,alpha'-Trehalose 6-phosphate (R02737, EC 2.4.1.15). Catalysed by trehalose 6-phosphate synthase: otsA (CDHC03_1827).
  alpha,alpha'-Trehalose 6-phosphate <=> alpha,alpha-Trehalose. alpha,alpha'-Trehalose 6-phosphate + H2O <=> alpha,alpha-Trehalose + Orthophosphate (R02778, EC 3.1.3.12). Catalysed by trehalose 6-phosphate phosphatase: otsB (CDHC03_1829).
  Enzyme N6-(dihydrolipoyl)lysine + NAD+ <=> Enzyme N6-(lipoyl)lysine + NADH + H+ (R07618, EC 1.8.1.4). Catalysed by dihydrolipoyl dehydrogenase: lpd.

[Other genes on the map]
  pks13 (CDHC03_2075): polyketide synthase involved in mycolic acid biosynthesis [K12437]

[Modules complete in this genome]
  Valine/isoleucine biosynthesis, pyruvate => valine / 2-oxobutanoate => isoleucine (M00019)
  Cysteine biosynthesis, serine => cysteine (M00021)
  Shikimate pathway, phosphoenolpyruvate + erythrose-4P => chorismate (M00022)
  Tryptophan biosynthesis, chorismate => tryptophan (M00023)
  C10-C20 isoprenoid biosynthesis, bacteria (M00364)
  C10-C20 isoprenoid biosynthesis, archaea (M00365)
  Histidine biosynthesis, PRPP => histidine (M00026)
  Threonine biosynthesis, aspartate => homoserine => threonine (M00018)
  C5 isoprenoid biosynthesis, non-mevalonate pathway (M00096)
  Leucine biosynthesis, 2-oxoisovalerate => 2-oxoisocaproate (M00432)
  dTDP-L-Rha biosynthesis, Glc-1P => dTDP-L-Rha (M00793)

[Related pathways]
  Glycolysis / Gluconeogenesis; Citrate cycle (TCA cycle); Pentose phosphate pathway; Ascorbate and aldarate metabolism; Mycolic acid biosynthesis; Ubiquinone and other terpenoid-quinone biosynthesis; Arginine biosynthesis; Purine metabolism; Alanine, aspartate and glutamate metabolism; Glycine, serine and threonine metabolism; Monobactam biosynthesis; Cysteine and methionine metabolism; Valine, leucine and isoleucine degradation; Valine, leucine and isoleucine biosynthesis; Lysine biosynthesis; Carbapenem biosynthesis; Histidine metabolism; Tryptophan metabolism; Phenylalanine, tyrosine and tryptophan biosynthesis; Novobiocin biosynthesis; Cyanoamino acid metabolism; Starch and sucrose metabolism; Streptomycin biosynthesis; Polyketide sugar unit biosynthesis; Acarbose and validamycin biosynthesis; Glycerophospholipid metabolism; Glyoxylate and dicarboxylate metabolism; Butanoate metabolism; Riboflavin metabolism; Pantothenate and CoA biosynthesis; Porphyrin metabolism; Terpenoid backbone biosynthesis; Biosynthesis of siderophore group nonribosomal peptides
